The Consensus Genome-Scale Metabolic Model of Yeast (hongzhonglu/digital_cell_course): Thiamine metabolism
Organism: Saccharomyces cerevisiae S288C
11 reactions and 7 genes.

reaction | equation | compartment | EC | gene rule | PMID
thiamin diphosphatase | 2 H2O + TDP => H+ + 2 phosphate + thiamine | extracellular | 3.1.3.2 | PHO3 | -
thiamin phosphatase | H2O + TMP => phosphate + thiamine | extracellular | 3.1.3.2 | PHO3 | -
4-amino-5-hydroxymethyl-2-methylpyrimidine synthetase | 5'-phosphoribosyl-5-aminoimidazole => 4-amino-5-hydroxymethyl-2-methylpyrimidine + glycolaldehyde + H+ + phosphate | cytoplasm | - | THI5 | -
hydroxymethylpyrimidine kinase (ATP) | 4-amino-5-hydroxymethyl-2-methylpyrimidine + ATP => 4-amino-2-methyl-5-phosphomethylpyrimidine + ADP + H+ | cytoplasm | 2.7.1.49, 2.7.4.7 | THI20 or THI21 or THI22 | -
phosphomethylpyrimidine kinase | 4-amino-2-methyl-5-phosphomethylpyrimidine + ATP => 4-amino-2-methyl-5-diphosphomethylpyrimidine + ADP | cytoplasm | 2.7.1.49, 2.7.4.7 | THI20 or THI21 or THI22 | 10383756
thiamine-phosphate diphosphorylase | 4-amino-2-methyl-5-diphosphomethylpyrimidine + 4-methyl-5-(2-phosphonooxyethyl)thiazole + H+ => diphosphate + TMP | cytoplasm | 2.5.1.3, 2.7.1.50 | THI6 | -
thiamine-phosphate kinase | ATP + TMP => ADP + TDP | cytoplasm | - | - | -
thiaminase | H2O + thiamine => 4-amino-5-hydroxymethyl-2-methylpyrimidine + 5-(2-hydroxyethyl)-4-methylthiazole + H+ | cytoplasm | - | - | -
thiazole phosphate synthesis (ribose 5-phosphate) | H+ + L-cysteine + L-glycine + O-acetyl-L-homoserine + ribose-5-phosphate => 4-methyl-5-(2-phosphonooxyethyl)thiazole + acetate + ammonium + carbon dioxide + gamma-aminobutyrate + 3 H2O + pyruvate | cytoplasm | - | - | -
thiazole phosphate synthesis (xylulose 5-phosphate) | D-xylulose 5-phosphate + H+ + L-cysteine + L-glycine + O-acetyl-L-homoserine => 4-methyl-5-(2-phosphonooxyethyl)thiazole + acetate + ammonium + carbon dioxide + gamma-aminobutyrate + 3 H2O + pyruvate | cytoplasm | - | - | -
farnesyl diphosphatase | farnesyl diphosphate + H2O => diphosphate + farnesol | cytoplasm | 3.1.7.6 | PHO8 | -

Genes: THI20, THI21, THI22, PHO3, THI6, THI5, PHO8